De Novo Triacylglycerol Biosynthesis TG(16:0/18:3(9Z,12Z,15Z)/22:1(13Z)) (SMP0089306, PW090326)

Organism: Rattus norvegicus
Category: Metabolic

Steps
1. NADH + Dihydroxyacetone phosphate + Hydrogen Ion => NAD + Glycerol 3-phosphate; catalyst: Glycerol-3-phosphate dehydrogenase [NAD(+)], cytoplasmic (Gpd1l)
2. Palmityl-CoA + Glycerol 3-phosphate => Coenzyme A + LPA(16:0/0:0); catalyst: Glycerol-3-phosphate acyltransferase 2, mitochondrial (Gpat2)
3. Transport: LPA(16:0/0:0) [Mitochondrial Outer Membrane] => LPA(16:0/0:0) [Endoplasmic Reticulum Membrane]
4. alpha-Linolenoyl-CoA + LPA(16:0/0:0) => Coenzyme A + PA(16:0/18:3(9Z,12Z,15Z)); catalyst: 1-acylglycerol-3-phosphate O-acyltransferase 1
5. Water + PA(16:0/18:3(9Z,12Z,15Z)) => DG(16:0/18:3(9Z,12Z,15Z)/0:0) + Phosphate; catalyst: Lipin 2
6. DG(16:0/18:3(9Z,12Z,15Z)/0:0) + Erucoyl-CoA => TG(16:0/18:3(9Z,12Z,15Z)/22:1(13Z)) + Coenzyme A; catalyst: Diacylglycerol O-acyltransferase (Dgat1)

Linked pathways
Glycolysis via Dihydroxyacetone phosphate

Proteins
Glycerol-3-phosphate dehydrogenase [NAD(+)] (Gpd1l, D3ZAP9); Glycerol-3-phosphate acyltransferase 2, mitochondrial (Gpat2, D3ZI76); 1-acylglycerol-3-phosphate O-acyltransferase 1; Lipin 2; Diacylglycerol O-acyltransferase 1 (Dgat1, Q9ERM3)

Metabolites
Coenzyme A; DG(16:0/18:3(9Z,12Z,15Z)/0:0); Dihydroxyacetone phosphate; Erucoyl-CoA; Glycerol 3-phosphate; Hydrogen Ion; LPA(16:0/0:0); NAD; NADH; PA(16:0/18:3(9Z,12Z,15Z)); Palmityl-CoA; Phosphate; TG(16:0/18:3(9Z,12Z,15Z)/22:1(13Z)); Water; alpha-Linolenoyl-CoA

Description
A triglyceride (TG, triacylglycerol, TAG, or triacylglyceride) is an ester derived from glycerol and three fatty acids. Triglycerides are the main constituents of body fat in humans and other animals, as well as vegetable fat. They are also present in the blood to enable the bidirectional transference of adipose fat and blood glucose from the liver, and are a major component of human skin oils (Wikipedia). De novo biosynthesis of triglycerides is also known as the phosphatidic acid pathway, and it is mainly associated with the liver and adipose tissue. All membrane-localized enzymes are coloured dark green in the image. First, dihydroxyacetone phosphate (or glycerone phosphate) from glycolysis is used by the cytosolic enzyme glycerol-3-phosphate dehydrogenase [NAD(+)] to synthesize sn-glycerol 3-phosphate. Second, the mitochondrial outer membrane enzyme glycerol-3-phosphate acyltransferase esterifies an acyl-group to the sn-1 position of sn-glycerol 3-phosphate to form 1-acyl-sn-glycerol 3-phosphate (lysophosphatidic acid or LPA). The next three steps are localized to the endoplasmic reticulum membrane. The enzyme 1-acyl-sn-glycerol-3-phosphate acyltransferase converts LPA into phosphatidic acid (1,2-diacyl-sn-glycerol 3-phosphate) by esterifying an acyl-group to the sn-2 position of the glycerol backbone. Next, magnesium-dependent phosphatidate phosphatase catalyzes the conversion of phosphatidic acid into diacylglycerol. Last, the enzyme diacylglycerol O-acyltransferase synthesizes triacylglycerol from diacylglycerol and a fatty acyl-CoA.